Organism: Homo sapiens
Category: Metabolic

Summary:
A triglyceride (TG, triacylglycerol, TAG, or triacylglyceride) is an ester derived from glycerol and three fatty acids. Triglycerides are the main constituents of body fat in humans and other animals, as well as vegetable fat. They are also present in the blood to enable the bidirectional transference of adipose fat and blood glucose from the liver, and are a major component of human skin oils. (Wikipedia) De novo biosynthesis of triglycerides is also known as the phosphatidic acid pathway, and it is mainly associated with the liver and adipose tissue. All membrane-localized enzymes are coloured dark green in the image. First, dihydroxyacetone phosphate (or glycerone phosphate) from glycolysis is used by the cytosolic enzyme glycerol-3-phosphate dehydrogenase [NAD(+)] to synthesize sn-glycerol 3-phosphate. Second, the mitochondrial outer membrane enzyme glycerol-3-phosphate acyltransferase esterifies an acyl-group to the sn-1 position of sn-glycerol 3-phosphate to form 1-acyl-sn-glycerol 3-phosphate (lysophosphatidic acid or LPA). The next three steps are localized to the endoplasmic reticulum membrane. The enzyme 1-acyl-sn-glycerol-3-phosphate acyltransferase converts LPA into phosphatidic acid (1,2-diacyl-sn-glycerol 3-phosphate) by esterifying an acyl-group to the sn-2 position of the glycerol backbone. Next, magnesium-dependent phosphatidate phosphatase catalyzes the conversion of phosphatidic acid into diacylglycerol. Last, the enzyme diacylglycerol O-acyltransferase synthesizes triacylglycerol from diacylglycerol and a fatty acyl-CoA.

Proteins:
Glycerol-3-phosphate acyltransferase 1, mitochondrial (GPAM, Q9HCL2); Glycerol-3-phosphate dehydrogenase [NAD(+)], cytoplasmic (GPD1, P21695); 1-acyl-sn-glycerol-3-phosphate acyltransferase alpha (AGPAT1, Q99943); Diacylglycerol O-acyltransferase 1 (DGAT1, O75907); Phosphatidate phosphatase LPIN1 (LPIN1, Q14693)

Metabolites:
Coenzyme A; DG(i-20:0/18:0/0:0); Dihydroxyacetone phosphate; Eicosanoyl-CoA; Glycerol 3-phosphate; Hydrogen Ion; Isoeicosanoyl-CoA; LPA(i-20:0/0:0); NAD; NADH; PA(i-20:0/18:0); Phosphate; Stearoyl-CoA; TG(i-20:0/18:0/20:0); Water

Reactions and transport:
1. NADH + Dihydroxyacetone phosphate + Hydrogen Ion => NAD + Glycerol 3-phosphate; enzyme: Glycerol-3-phosphate dehydrogenase [NAD(+)], cytoplasmic (GPD1)
2. Isoeicosanoyl-CoA + Glycerol 3-phosphate => Coenzyme A + LPA(i-20:0/0:0); enzyme: Glycerol-3-phosphate acyltransferase 1, mitochondrial (GPAM)
3. LPA(i-20:0/0:0) + Stearoyl-CoA => Coenzyme A + PA(i-20:0/18:0); enzyme: 1-acyl-sn-glycerol-3-phosphate acyltransferase alpha (AGPAT1)
4. PA(i-20:0/18:0) + Water => DG(i-20:0/18:0/0:0) + Phosphate; enzyme: Phosphatidate phosphatase LPIN1 (LPIN1)
5. Eicosanoyl-CoA + DG(i-20:0/18:0/0:0) => Coenzyme A + TG(i-20:0/18:0/20:0); enzyme: Diacylglycerol O-acyltransferase 1 (DGAT1)

Linked pathways:
Glycolysis via Dihydroxyacetone phosphate

References:
PMID 18238778, PMID 21873652, PMID 16214399, PMID 8944226, PMID 24549054, PMID 7772607, PMID 14702039, PMID 17974005

Pathway: De Novo Triacylglycerol Biosynthesis TG(i-20:0/18:0/20:0) (SMP0040049, PW040953)